Pathway: Biosynthesis of amino acids - Corynebacterium glutamicum K051
KEGG pathway cgu01230
Organism: Corynebacterium glutamicum K051 (Prokaryotes > Bacteria > Actinomycetota > Corynebacterium)
The steps and any description are KEGG's general ones. This genome's genes are matched to them by orthology.
Class: Pathway map

Valine/isoleucine biosynthesis, pyruvate => valine / 2-oxobutanoate => isoleucine (module M00019, complete in this genome)
Step 1: Pyruvate => (S)-2-Acetolactate. (S)-2-Acetolactate + CO2 <=> 2 Pyruvate (R00226, EC 2.2.1.6). Catalysed by acetolactate synthase I/II/III large subunit: IlvB (WA5_1222); acetolactate synthase I/III small subunit: IlvN (WA5_1223).
Step 2: (S)-2-Acetolactate <=> 3-Hydroxy-3-methyl-2-oxobutanoic acid (R05071, EC 1.1.1.86). Catalysed by ketol-acid reductoisomerase: IlvC (WA5_1224).
Step 3: 3-Hydroxy-3-methyl-2-oxobutanoic acid => (R)-2,3-Dihydroxy-3-methylbutanoate. (R)-2,3-Dihydroxy-3-methylbutanoate + NADP+ <=> 3-Hydroxy-3-methyl-2-oxobutanoic acid + NADPH + H+ (R04440, EC 1.1.1.86). Catalysed by ketol-acid reductoisomerase: IlvC.
Alternative to steps 2-3: (S)-2-Acetolactate => (R)-2,3-Dihydroxy-3-methylbutanoate. (R)-2,3-Dihydroxy-3-methylbutanoate + NADP+ <=> (S)-2-Acetolactate + NADPH + H+ (R04439, EC 1.1.1.86). Catalysed by ketol-acid reductoisomerase: IlvC.
Step 4: (R)-2,3-Dihydroxy-3-methylbutanoate => 3-Methyl-2-oxobutanoic acid. (R)-2,3-Dihydroxy-3-methylbutanoate <=> 3-Methyl-2-oxobutanoic acid + H2O (R04441, EC 4.2.1.9). Catalysed by dihydroxy-acid dehydratase: IlvD (WA5_1219).
Step 5: 3-Methyl-2-oxobutanoic acid <=> L-Valine. L-Valine + 2-Oxoglutarate <=> 3-Methyl-2-oxobutanoic acid + L-Glutamate (R01214, EC 2.6.1.42). Catalysed by branched-chain amino acid aminotransferase: IlvE (WA5_2123).
Step 6: New starting compound: 2-Oxobutanoate => (S)-2-Aceto-2-hydroxybutanoate. Pyruvate + 2-Oxobutanoate <=> (S)-2-Aceto-2-hydroxybutanoate + CO2 (R08648, EC 2.2.1.6). Catalysed by acetolactate synthase I/II/III large subunit: IlvB; acetolactate synthase I/III small subunit: IlvN.
Step 7: (S)-2-Aceto-2-hydroxybutanoate <=> (R)-3-Hydroxy-3-methyl-2-oxopentanoate (R05069, EC 1.1.1.86). Catalysed by ketol-acid reductoisomerase: IlvC.
Step 8: (R)-3-Hydroxy-3-methyl-2-oxopentanoate => (R)-2,3-Dihydroxy-3-methylpentanoate. (R)-2,3-Dihydroxy-3-methylpentanoate + NADP+ <=> (R)-3-Hydroxy-3-methyl-2-oxopentanoate + NADPH + H+ (R05068, EC 1.1.1.86). Catalysed by ketol-acid reductoisomerase: IlvC.
Step 9: (R)-2,3-Dihydroxy-3-methylpentanoate => (S)-3-Methyl-2-oxopentanoic acid. (R)-2,3-Dihydroxy-3-methylpentanoate <=> (S)-3-Methyl-2-oxopentanoic acid + H2O (R05070, EC 4.2.1.9). Catalysed by dihydroxy-acid dehydratase: IlvD.
Step 10: (S)-3-Methyl-2-oxopentanoic acid <=> L-Isoleucine. L-Isoleucine + 2-Oxoglutarate <=> (S)-3-Methyl-2-oxopentanoic acid + L-Glutamate (R02199, EC 2.6.1.42). Catalysed by branched-chain amino acid aminotransferase: IlvE.

Lysine biosynthesis, succinyl-DAP pathway, aspartate => lysine (module M00016, complete in this genome)
Step 1: L-Aspartate => 4-Phospho-L-aspartate. ATP + L-Aspartate <=> ADP + 4-Phospho-L-aspartate (R00480, EC 2.7.2.4). Catalysed by aspartate kinase: LysC (WA5_0247).
Step 2: 4-Phospho-L-aspartate => L-Aspartate 4-semialdehyde. L-Aspartate 4-semialdehyde + Orthophosphate + NADP+ <=> 4-Phospho-L-aspartate + NADPH + H+ (R02291, EC 1.2.1.11). Catalysed by aspartate-semialdehyde dehydrogenase: Asd (WA5_0248).
Step 3: L-Aspartate 4-semialdehyde => (2S,4S)-4-Hydroxy-2,3,4,5-tetrahydrodipicolinate. L-Aspartate 4-semialdehyde + Pyruvate <=> (2S,4S)-4-Hydroxy-2,3,4,5-tetrahydrodipicolinate + H2O (R10147, EC 4.3.3.7). Catalysed by 4-hydroxy-tetrahydrodipicolinate synthase: DapA (WA5_1896), NanA (WA5_2557).
Step 4: (2S,4S)-4-Hydroxy-2,3,4,5-tetrahydrodipicolinate => 2,3,4,5-Tetrahydrodipicolinate. 2,3,4,5-Tetrahydrodipicolinate + NAD+ + H2O <=> (2S,4S)-4-Hydroxy-2,3,4,5-tetrahydrodipicolinate + NADH + H+ (R04198, EC 1.17.1.8). Catalysed by 4-hydroxy-tetrahydrodipicolinate reductase: DapB (WA5_1898). Alternatively: 2,3,4,5-Tetrahydrodipicolinate + NADP+ + H2O <=> (2S,4S)-4-Hydroxy-2,3,4,5-tetrahydrodipicolinate + NADPH + H+ (R04199, EC 1.17.1.8). Catalysed by 4-hydroxy-tetrahydrodipicolinate reductase: DapB.
Step 5: 2,3,4,5-Tetrahydrodipicolinate => N-Succinyl-2-L-amino-6-oxoheptanedioate. Succinyl-CoA + 2,3,4,5-Tetrahydrodipicolinate + H2O <=> CoA + N-Succinyl-2-L-amino-6-oxoheptanedioate (R04365, EC 2.3.1.117). Catalysed by 2,3,4,5-tetrahydropyridine-2,6-dicarboxylate N-succinyltransferase: DapD (WA5_1061), DapD2 (WA5_1063).
Step 6: N-Succinyl-2-L-amino-6-oxoheptanedioate => N-Succinyl-LL-2,6-diaminoheptanedioate. N-Succinyl-LL-2,6-diaminoheptanedioate + 2-Oxoglutarate <=> N-Succinyl-2-L-amino-6-oxoheptanedioate + L-Glutamate (R04475, EC 2.6.1.17). Catalysed by acetylornithine/N-succinyldiaminopimelate aminotransferase: ArgD (WA5_1343); N-succinyldiaminopimelate aminotransferase: WA5_0780.
Step 7: N-Succinyl-LL-2,6-diaminoheptanedioate => LL-2,6-Diaminoheptanedioate. N-Succinyl-LL-2,6-diaminoheptanedioate + H2O <=> Succinate + LL-2,6-Diaminoheptanedioate (R02734, EC 3.5.1.18). Catalysed by succinyl-diaminopimelate desuccinylase: DapE (WA5_1064).
Step 8: LL-2,6-Diaminoheptanedioate <=> meso-2,6-Diaminoheptanedioate (R02735, EC 5.1.1.7). Catalysed by diaminopimelate epimerase: DapF (WA5_1868).
Step 9: meso-2,6-Diaminoheptanedioate => L-Lysine. meso-2,6-Diaminoheptanedioate <=> L-Lysine + CO2 (R00451, EC 4.1.1.20). Catalysed by diaminopimelate decarboxylase: LysA (WA5_1133), WA5_2054.

Methionine biosynthesis, aspartate => homoserine => methionine (module M00017, complete in this genome)
Step 1: L-Aspartate => 4-Phospho-L-aspartate. Reaction R00480 (LysC), as in step 1 of module M00016.
Step 2: 4-Phospho-L-aspartate => L-Aspartate 4-semialdehyde. Reaction R02291 (Asd), as in step 2 of module M00016.
Step 3: L-Aspartate 4-semialdehyde => L-Homoserine. L-Homoserine + NAD+ <=> L-Aspartate 4-semialdehyde + NADH + H+ (R01773, EC 1.1.1.3). Catalysed by homoserine dehydrogenase: Hom (WA5_1136). Alternatively: L-Homoserine + NADP+ <=> L-Aspartate 4-semialdehyde + NADPH + H+ (R01775, EC 1.1.1.3). Catalysed by homoserine dehydrogenase: Hom.
Step 4: L-Homoserine => O-Succinyl-L-homoserine. Succinyl-CoA + L-Homoserine <=> CoA + O-Succinyl-L-homoserine (R01777, EC 2.3.1.46). Catalysed by homoserine O-acetyltransferase/O-succinyltransferase: MetX (WA5_0624), WA5_0805.
Step 5: O-Succinyl-L-homoserine => L-Cystathionine. O-Succinyl-L-homoserine + L-Cysteine <=> L-Cystathionine + Succinate (R03260, EC 2.5.1.48). Catalysed by cystathionine gamma-synthase: MetB (WA5_2360), WA5_2688.
Step 6: From the product of step 3: L-Homoserine => O-Phospho-L-homoserine. ATP + L-Homoserine <=> ADP + O-Phospho-L-homoserine (R01771, EC 2.7.1.39). Catalysed by homoserine kinase: ThrB (WA5_1137).
Step 7: O-Phospho-L-homoserine => L-Cystathionine. Reaction R13363. No gene is listed for this step.
Step 8: L-Cystathionine => L-Homocysteine. L-Cystathionine + H2O <=> L-Homocysteine + Ammonia + Pyruvate (R01286, EC 4.4.1.13). Catalysed by cysteine-S-conjugate beta-lyase: AecD (WA5_2227).
Step 9: L-Homocysteine => L-Methionine. 5-Methyltetrahydrofolate + L-Homocysteine <=> Tetrahydrofolate + L-Methionine (R00946, EC 2.1.1.13). Catalysed by 5-methyltetrahydrofolate--homocysteine methyltransferase: MetH (WA5_1450). Alternatively: 5-Methyltetrahydropteroyltri-L-glutamate + L-Homocysteine <=> Tetrahydropteroyltri-L-glutamate + L-Methionine (R04405, EC 2.1.1.14). Catalysed by 5-methyltetrahydropteroyltriglutamate--homocysteine methyltransferase: MetE (WA5_1094), WA5_2048.

Histidine biosynthesis, PRPP => histidine (module M00026, complete in this genome)
Step 1: 5-Phospho-alpha-D-ribose 1-diphosphate => 1-(5-Phospho-D-ribosyl)-ATP. 1-(5-Phospho-D-ribosyl)-ATP + Diphosphate <=> ATP + 5-Phospho-alpha-D-ribose 1-diphosphate (R01071, EC 2.4.2.17). Catalysed by ATP phosphoribosyltransferase: HisG (WA5_1447).
Step 2: 1-(5-Phospho-D-ribosyl)-ATP => Phosphoribosyl-AMP. 1-(5-Phospho-D-ribosyl)-ATP + H2O <=> Phosphoribosyl-AMP + Diphosphate (R04035, EC 3.6.1.31). Catalysed by phosphoribosyl-ATP pyrophosphohydrolase: HisE (WA5_1448).
Step 3: Phosphoribosyl-AMP => 5-(5-Phospho-D-ribosylaminoformimino)-1-(5-phosphoribosyl)-imidazole-4-carboxamide. Phosphoribosyl-AMP + H2O <=> 5-(5-Phospho-D-ribosylaminoformimino)-1-(5-phosphoribosyl)-imidazole-4-carboxamide (R04037, EC 3.5.4.19). Catalysed by phosphoribosyl-AMP cyclohydrolase: HisI (WA5_2012).
Step 4: 5-(5-Phospho-D-ribosylaminoformimino)-1-(5-phosphoribosyl)-imidazole-4-carboxamide <=> N-(5'-Phospho-D-1'-ribulosylformimino)-5-amino-1-(5''-phospho-D-ribosyl)-4-imidazolecarboxamide (R04640, EC 5.3.1.16). Catalysed by phosphoribosyl isomerase A: HisA (WA5_2015).
Step 5: N-(5'-Phospho-D-1'-ribulosylformimino)-5-amino-1-(5''-phospho-D-ribosyl)-4-imidazolecarboxamide => D-erythro-1-(Imidazol-4-yl)glycerol 3-phosphate. N-(5'-Phospho-D-1'-ribulosylformimino)-5-amino-1-(5''-phospho-D-ribosyl)-4-imidazolecarboxamide + L-Glutamine <=> D-erythro-1-(Imidazol-4-yl)glycerol 3-phosphate + 1-(5'-Phosphoribosyl)-5-amino-4-imidazolecarboxamide + L-Glutamate (R04558, EC 4.3.2.10). Catalysed by imidazole glycerol-phosphate synthase subunit HisF: HisF (WA5_2013); imidazole glycerol-phosphate synthase subunit HisH: HisH (WA5_2016).
Step 6: D-erythro-1-(Imidazol-4-yl)glycerol 3-phosphate => 3-(Imidazol-4-yl)-2-oxopropyl phosphate. D-erythro-1-(Imidazol-4-yl)glycerol 3-phosphate <=> 3-(Imidazol-4-yl)-2-oxopropyl phosphate + H2O (R03457, EC 4.2.1.19). Catalysed by imidazoleglycerol-phosphate dehydratase: HisB (WA5_2019).
Step 7: 3-(Imidazol-4-yl)-2-oxopropyl phosphate => L-Histidinol phosphate. L-Histidinol phosphate + 2-Oxoglutarate <=> 3-(Imidazol-4-yl)-2-oxopropyl phosphate + L-Glutamate (R03243, EC 2.6.1.9). Catalysed by histidinol-phosphate aminotransferase: Pat (WA5_0215), HisC (WA5_2020).
Step 8: L-Histidinol phosphate => L-Histidinol. L-Histidinol phosphate + H2O <=> L-Histidinol + Orthophosphate (R03013, EC 3.1.3.15). Catalysed by histidinol-phosphatase: HisN (WA5_0765).
Step 9: L-Histidinol => L-Histidinal. L-Histidinol + NAD+ <=> L-Histidinal + NADH + H+ (R03012, EC 1.1.1.23). Catalysed by histidinol dehydrogenase: HisD (WA5_2021).
Step 10: L-Histidinal => L-Histidine. L-Histidinal + H2O + NAD+ <=> L-Histidine + NADH + H+ (R01163, EC 1.1.1.23). Catalysed by histidinol dehydrogenase: HisD.

Shikimate pathway, phosphoenolpyruvate + erythrose-4P => chorismate (module M00022, complete in this genome)
Step 1: Phosphoenolpyruvate + D-Erythrose 4-phosphate => 2-Dehydro-3-deoxy-D-arabino-heptonate 7-phosphate. Phosphoenolpyruvate + D-Erythrose 4-phosphate + H2O <=> 2-Dehydro-3-deoxy-D-arabino-heptonate 7-phosphate + Orthophosphate (R01826, EC 2.5.1.54). Catalysed by 3-deoxy-7-phosphoheptulonate synthase: AroF (WA5_0950), AroG (WA5_2098).
Step 2: 2-Dehydro-3-deoxy-D-arabino-heptonate 7-phosphate => 3-Dehydroquinate. 2-Dehydro-3-deoxy-D-arabino-heptonate 7-phosphate <=> 3-Dehydroquinate + Orthophosphate (R03083, EC 4.2.3.4). Catalysed by 3-dehydroquinate synthase: AroB (WA5_1559).
Step 3: 3-Dehydroquinate => 3-Dehydroshikimate. 3-Dehydroquinate <=> 3-Dehydroshikimate + H2O (R03084, EC 4.2.1.10). Catalysed by 3-dehydroquinate dehydratase II: AroD (WA5_0408).
Step 4: 3-Dehydroshikimate => Shikimate. Shikimate + NADP+ <=> 3-Dehydroshikimate + NADPH + H+ (R02413, EC 1.1.1.25). Catalysed by shikimate dehydrogenase: AroE (WA5_1087).
Step 5: Shikimate => Shikimate 3-phosphate. ATP + Shikimate <=> ADP + Shikimate 3-phosphate (R02412, EC 2.7.1.71). Catalysed by shikimate kinase: AroK (WA5_1560).
Step 6: Shikimate 3-phosphate => 5-O-(1-Carboxyvinyl)-3-phosphoshikimate. Phosphoenolpyruvate + Shikimate 3-phosphate <=> Orthophosphate + 5-O-(1-Carboxyvinyl)-3-phosphoshikimate (R03460, EC 2.5.1.19). Catalysed by 3-phosphoshikimate 1-carboxyvinyltransferase: AroA (WA5_0730).
Step 7: 5-O-(1-Carboxyvinyl)-3-phosphoshikimate => Chorismate. 5-O-(1-Carboxyvinyl)-3-phosphoshikimate <=> Chorismate + Orthophosphate (R01714, EC 4.2.3.5). Catalysed by chorismate synthase: AroC (WA5_1561).

Tryptophan biosynthesis, chorismate => tryptophan (module M00023, complete in this genome)
Step 1: Chorismate => Anthranilate. Chorismate + Ammonia <=> Anthranilate + Pyruvate + H2O (R00985, EC 4.1.3.27). Catalysed by anthranilate synthase component I: TrpE (WA5_2927); anthranilate synthase component II: TrpG (WA5_2928). Alternatively: Chorismate + L-Glutamine <=> Anthranilate + Pyruvate + L-Glutamate (R00986, EC 4.1.3.27). Catalysed by anthranilate synthase component I: TrpE; anthranilate synthase component II: TrpG.
Step 2: Anthranilate => N-(5-Phospho-D-ribosyl)anthranilate. N-(5-Phospho-D-ribosyl)anthranilate + Diphosphate <=> Anthranilate + 5-Phospho-alpha-D-ribose 1-diphosphate (R01073, EC 2.4.2.18). Catalysed by anthranilate phosphoribosyltransferase: TrpD (WA5_2929).
Step 3: N-(5-Phospho-D-ribosyl)anthranilate <=> 1-(2-Carboxyphenylamino)-1-deoxy-D-ribulose 5-phosphate (R03509, EC 5.3.1.24). Catalysed by indole-3-glycerol phosphate synthase / phosphoribosylanthranilate isomerase: TrpCF (WA5_2930); phosphoribosyl isomerase A: HisA.
Step 4: 1-(2-Carboxyphenylamino)-1-deoxy-D-ribulose 5-phosphate => Indoleglycerol phosphate. 1-(2-Carboxyphenylamino)-1-deoxy-D-ribulose 5-phosphate <=> Indoleglycerol phosphate + CO2 + H2O (R03508, EC 4.1.1.48). Catalysed by indole-3-glycerol phosphate synthase: WA5_2010; indole-3-glycerol phosphate synthase / phosphoribosylanthranilate isomerase: TrpCF.
Step 5: Indoleglycerol phosphate => L-Tryptophan. L-Serine + Indoleglycerol phosphate <=> L-Tryptophan + D-Glyceraldehyde 3-phosphate + H2O (R02722, EC 4.2.1.20). Catalysed by tryptophan synthase alpha chain: TrpA (WA5_2932); tryptophan synthase beta chain: TrpB (WA5_2931).

Glycolysis, core module involving three-carbon compounds (module M00002, complete in this genome)
Step 1: Glycerone phosphate <=> D-Glyceraldehyde 3-phosphate. D-Glyceraldehyde 3-phosphate <=> Glycerone phosphate (R01015, EC 5.3.1.1). Catalysed by triosephosphate isomerase (TIM): Tpi (WA5_1524).
Step 2: D-Glyceraldehyde 3-phosphate <=> 3-Phospho-D-glyceroyl phosphate. D-Glyceraldehyde 3-phosphate + Orthophosphate + NAD+ <=> 3-Phospho-D-glyceroyl phosphate + NADH + H+ (R01061, EC 1.2.1.12). Catalysed by glyceraldehyde 3-phosphate dehydrogenase (phosphorylating): GapX (WA5_0900), Gap (WA5_1526).
Step 3: 3-Phospho-D-glyceroyl phosphate <=> 3-Phospho-D-glycerate. ATP + 3-Phospho-D-glycerate <=> ADP + 3-Phospho-D-glyceroyl phosphate (R01512, EC 2.7.2.3). Catalysed by phosphoglycerate kinase: Pgk (WA5_1525).
Step 4: 3-Phospho-D-glycerate <=> 2-Phospho-D-glycerate. 2-Phospho-D-glycerate <=> 3-Phospho-D-glycerate (R01518, EC 5.4.2.11). Catalysed by 2,3-bisphosphoglycerate-dependent phosphoglycerate mutase: GpmA (WA5_0390).
Step 5: 2-Phospho-D-glycerate <=> Phosphoenolpyruvate. 2-Phospho-D-glycerate <=> Phosphoenolpyruvate + H2O (R00658, EC 4.2.1.11). Catalysed by enolase 1/2/3: Eno (WA5_0935).
Step 6: Phosphoenolpyruvate => Pyruvate. ATP + Pyruvate <=> ADP + Phosphoenolpyruvate (R00200, EC 2.7.1.40). Catalysed by pyruvate kinase: Pyk (WA5_2008), WA5_2809.

Ornithine biosynthesis, glutamate => ornithine (module M00028, complete in this genome)
Step 1: L-Glutamate => N-Acetyl-L-glutamate. Acetyl-CoA + L-Glutamate <=> CoA + N-Acetyl-L-glutamate (R00259, EC 2.3.1.1). Catalysed by glutamate N-acetyltransferase / amino-acid N-acetyltransferase: ArgJ (WA5_1341); N-acetylglutamate synthase: WA5_2644.
Step 2: N-Acetyl-L-glutamate => N-Acetyl-L-glutamate 5-phosphate. ATP + N-Acetyl-L-glutamate <=> ADP + N-Acetyl-L-glutamate 5-phosphate (R02649, EC 2.7.2.8). Catalysed by acetylglutamate kinase: ArgB (WA5_1342).
Step 3: N-Acetyl-L-glutamate 5-phosphate => N-Acetyl-L-glutamate 5-semialdehyde. N-Acetyl-L-glutamate 5-semialdehyde + Orthophosphate + NADP+ <=> N-Acetyl-L-glutamate 5-phosphate + NADPH + H+ (R03443, EC 1.2.1.38). Catalysed by N-acetyl-gamma-glutamyl-phosphate reductase: ArgC (WA5_1340).
Step 4: N-Acetyl-L-glutamate 5-semialdehyde => N-Acetylornithine. N-Acetylornithine + 2-Oxoglutarate <=> N-Acetyl-L-glutamate 5-semialdehyde + L-Glutamate (R02283, EC 2.6.1.11). Catalysed by acetylornithine/N-succinyldiaminopimelate aminotransferase: ArgD.
Step 5: N-Acetylornithine => L-Ornithine. N-Acetylornithine + L-Glutamate <=> L-Ornithine + N-Acetyl-L-glutamate (R02282, EC 2.3.1.35). Catalysed by glutamate N-acetyltransferase / amino-acid N-acetyltransferase: ArgJ.

Pentose phosphate pathway, non-oxidative phase, fructose-6P => ribose-5P (module M00007, complete in this genome)
Step 1: D-Fructose 6-phosphate + D-Glyceraldehyde 3-phosphate <=> D-Erythrose 4-phosphate + D-Xylulose 5-phosphate (R01067, EC 2.2.1.1). Catalysed by transketolase: Tkt (WA5_1512).
Step 2: D-Erythrose 4-phosphate + D-Fructose 6-phosphate <=> Sedoheptulose 7-phosphate + D-Glyceraldehyde 3-phosphate. Sedoheptulose 7-phosphate + D-Glyceraldehyde 3-phosphate <=> D-Erythrose 4-phosphate + D-Fructose 6-phosphate (R08575, EC 2.2.1.2). Catalysed by transaldolase: Tal (WA5_1513).
Step 3: Sedoheptulose 7-phosphate + D-Glyceraldehyde 3-phosphate <=> D-Ribose 5-phosphate + D-Xylulose 5-phosphate (R01641, EC 2.2.1.1). Catalysed by transketolase: Tkt.
Step 4: D-Xylulose 5-phosphate <=> D-Ribulose 5-phosphate. D-Ribulose 5-phosphate <=> D-Xylulose 5-phosphate (R01529, EC 5.1.3.1). Catalysed by ribulose-phosphate 3-epimerase: Rpe (WA5_1536).
Step 5: D-Ribulose 5-phosphate <=> D-Ribose 5-phosphate. D-Ribose 5-phosphate <=> D-Ribulose 5-phosphate (R01056, EC 5.3.1.6). Catalysed by ribose 5-phosphate isomerase B: Rpi (WA5_2337).

Serine biosynthesis, glycerate-3P => serine (module M00020, complete in this genome)
Step 1: 3-Phospho-D-glycerate <=> 3-Phosphonooxypyruvate. 3-Phospho-D-glycerate + NAD+ <=> 3-Phosphonooxypyruvate + NADH + H+ (R01513, EC 1.1.1.95). Catalysed by D-3-phosphoglycerate dehydrogenase / 2-oxoglutarate reductase: SerA (WA5_1235).
Step 2: 3-Phosphonooxypyruvate <=> O-Phospho-L-serine. O-Phospho-L-serine + 2-Oxoglutarate <=> 3-Phosphonooxypyruvate + L-Glutamate (R04173, EC 2.6.1.52). Catalysed by phosphoserine aminotransferase: SerC (WA5_0794).
Step 3: O-Phospho-L-serine => L-Serine. O-Phospho-L-serine + H2O <=> L-Serine + Orthophosphate (R00582, EC 3.1.3.3). Catalysed by phosphoserine phosphatase: SerB (WA5_2436).

Citrate cycle, first carbon oxidation, oxaloacetate => 2-oxoglutarate (module M00010, complete in this genome)
Step 1: Oxaloacetate + Acetyl-CoA => Citrate. Citrate + CoA <=> Acetyl-CoA + H2O + Oxaloacetate (R00351, EC 2.3.3.1, 2.3.3.5). Catalysed by citrate synthase: GltA (WA5_0795); 2-methylcitrate synthase: PrpC2 (WA5_0630), PrpC1 (WA5_0666).
Step 2: Citrate => Isocitrate. Citrate <=> cis-Aconitate + H2O (R01325, EC 4.2.1.3). Catalysed by aconitate hydratase A / 2-methylisocitrate dehydratase: Acn (WA5_1482). Then: Isocitrate <=> cis-Aconitate + H2O (R01900, EC 4.2.1.3). Catalysed by aconitate hydratase A / 2-methylisocitrate dehydratase: Acn. Alternatively: Citrate <=> Isocitrate (R01324, EC 4.2.1.3). Catalysed by aconitate hydratase A / 2-methylisocitrate dehydratase: Acn.
Step 3: Isocitrate => 2-Oxoglutarate. Isocitrate + NADP+ <=> Oxalosuccinate + NADPH + H+ (R01899, EC 1.1.1.42). Catalysed by isocitrate dehydrogenase: Icd (WA5_0634). Then: Oxalosuccinate <=> 2-Oxoglutarate + CO2 (R00268, EC 1.1.1.42). Catalysed by isocitrate dehydrogenase: Icd. Alternatively: Isocitrate + NADP+ <=> 2-Oxoglutarate + CO2 + NADPH + H+ (R00267, EC 1.1.1.42). Catalysed by isocitrate dehydrogenase: Icd.

Proline biosynthesis, glutamate => proline (module M00015, complete in this genome)
Step 1: L-Glutamate => L-Glutamyl 5-phosphate. ATP + L-Glutamate <=> ADP + L-Glutamyl 5-phosphate (R00239, EC 2.7.2.11). Catalysed by glutamate 5-kinase: ProB (WA5_2274).
Step 2: L-Glutamyl 5-phosphate => L-Glutamate 5-semialdehyde. L-Glutamate 5-semialdehyde + Orthophosphate + NADP+ <=> L-Glutamyl 5-phosphate + NADPH + H+ (R03313, EC 1.2.1.41). Catalysed by glutamate-5-semialdehyde dehydrogenase: ProA (WA5_2272).
Step 3: L-Glutamate 5-semialdehyde => (S)-1-Pyrroline-5-carboxylate. L-Glutamate 5-semialdehyde <=> (S)-1-Pyrroline-5-carboxylate + H2O (R03314). Non-enzymatic.
Step 4: (S)-1-Pyrroline-5-carboxylate => L-Proline. L-Proline + NADP+ <=> (S)-1-Pyrroline-5-carboxylate + NADPH + H+ (R01251, EC 1.5.1.2). Catalysed by pyrroline-5-carboxylate reductase: ProC (WA5_0398).

Arginine biosynthesis, ornithine => arginine (module M00844, complete in this genome)
Step 1: Carbamoyl phosphate + L-Ornithine => L-Citrulline. Carbamoyl phosphate + L-Ornithine <=> Orthophosphate + L-Citrulline (R01398, EC 2.1.3.3). Catalysed by ornithine carbamoyltransferase: ArgF (WA5_1344).
Step 2: L-Citrulline + L-Aspartate => N-(L-Arginino)succinate. ATP + L-Citrulline + L-Aspartate <=> AMP + Diphosphate + N-(L-Arginino)succinate (R01954, EC 6.3.4.5). Catalysed by argininosuccinate synthase: ArgG (WA5_1346).
Step 3: N-(L-Arginino)succinate => L-Arginine + Fumarate. N-(L-Arginino)succinate <=> Fumarate + L-Arginine (R01086, EC 4.3.2.1). Catalysed by argininosuccinate lyase: ArgH (WA5_1347).

Cysteine biosynthesis, serine => cysteine (module M00021, complete in this genome)
Step 1: L-Serine => O-Acetyl-L-serine. L-Serine + Acetyl-CoA <=> O-Acetyl-L-serine + CoA (R00586, EC 2.3.1.30). Catalysed by serine O-acetyltransferase: CysE (WA5_2474).
Step 2: O-Acetyl-L-serine + Hydrogen sulfide => L-Cysteine. O-Acetyl-L-serine + Hydrogen sulfide <=> L-Cysteine + Acetate (R00897, EC 2.5.1.47). Catalysed by cysteine synthase: CysK (WA5_2473).

Phenylalanine biosynthesis, chorismate => phenylpyruvate => phenylalanine (module M00024, partly present)
Step 1: Chorismate <=> Prephenate (R01715, EC 5.4.99.5). Catalysed by chorismate mutase: Csm (WA5_0819).
Step 2: Prephenate => Phenylpyruvate. Prephenate <=> Phenylpyruvate + H2O + CO2 (R01373, EC 4.2.1.51). Catalysed by prephenate dehydratase: PheA (WA5_2799).
Step 3: Phenylpyruvate => L-Phenylalanine. L-Phenylalanine + 2-Oxoglutarate <=> Phenylpyruvate + L-Glutamate (R00694, EC 2.6.1.9). Catalysed by histidinol-phosphate aminotransferase: Pat, HisC.

Tyrosine biosynthesis, chorismate => HPP => tyrosine (module M00025, partly present)
Step 1: Chorismate => Prephenate. Reaction R01715 (Csm), as in step 1 of module M00024.
Step 2: Prephenate => 3-(4-Hydroxyphenyl)pyruvate. Prephenate + NAD+ <=> 3-(4-Hydroxyphenyl)pyruvate + CO2 + NADH + H+ (R01728, EC 1.3.1.12). Catalysed by prephenate dehydrogenase: TyrA (WA5_0223).
Step 3: 3-(4-Hydroxyphenyl)pyruvate => L-Tyrosine. L-Tyrosine + 2-Oxoglutarate <=> 3-(4-Hydroxyphenyl)pyruvate + L-Glutamate (R00734, EC 2.6.1.9). Catalysed by histidinol-phosphate aminotransferase: Pat, HisC.

Isoleucine biosynthesis, pyruvate => 2-oxobutanoate (module M00535, partly present)
Step 1: Pyruvate => (R)-2-Methylmalate. Reaction R07399. No gene is listed for this step.
Step 2: (R)-2-Methylmalate => 2-Methylmaleate. (R)-2-Methylmalate <=> 2-Methylmaleate + H2O (R03896, EC 4.2.1.35). Catalysed by 3-isopropylmalate/(R)-2-methylmalate dehydratase large subunit: LeuC (WA5_1262); 3-isopropylmalate/(R)-2-methylmalate dehydratase small subunit: LeuD (WA5_1263).
Step 3: 2-Methylmaleate => D-erythro-3-Methylmalate. 2-Methylmaleate + H2O <=> D-erythro-3-Methylmalate (R03898, EC 4.2.1.35). Catalysed by 3-isopropylmalate/(R)-2-methylmalate dehydratase large subunit: LeuC; 3-isopropylmalate/(R)-2-methylmalate dehydratase small subunit: LeuD.
Step 4: D-erythro-3-Methylmalate => 2-Oxobutanoate. 2-Oxobutanoate + CO2 + NADH + H+ <=> D-erythro-3-Methylmalate + NAD+ (R00994, EC 1.1.1.85). Catalysed by 3-isopropylmalate dehydrogenase: LeuB (WA5_1237).

Formaldehyde assimilation, ribulose monophosphate pathway (module M00345, partly present)
Step 1: D-Ribulose 5-phosphate + Formaldehyde <=> D-arabino-Hex-3-ulose 6-phosphate. Reaction R05338. No gene is listed for this step.
Step 2: D-arabino-Hex-3-ulose 6-phosphate <=> D-Fructose 6-phosphate. Reaction R05339. No gene is listed for this step.
Step 3: D-Fructose 6-phosphate <=> D-Fructose 1,6-bisphosphate. ATP + D-Fructose 6-phosphate <=> ADP + D-Fructose 1,6-bisphosphate (R00756, EC 2.7.1.11). Catalysed by ATP-dependent phosphofructokinase / diphosphate-dependent phosphofructokinase: PfkA (WA5_1202).
Step 4: D-Fructose 1,6-bisphosphate <=> D-Glyceraldehyde 3-phosphate. D-Fructose 1,6-bisphosphate <=> Glycerone phosphate + D-Glyceraldehyde 3-phosphate (R01068, EC 4.1.2.13). Catalysed by fructose-bisphosphate aldolase, class II: Fda (WA5_2673).

Further reactions
L-2-Amino-6-oxoheptanedioate => meso-2,6-Diaminoheptanedioate. meso-2,6-Diaminoheptanedioate + NADP+ + H2O <=> L-2-Amino-6-oxoheptanedioate + Ammonia + NADPH + H+ (R02755, EC 1.4.1.16). Catalysed by diaminopimelate dehydrogenase: Ddh (WA5_2528).
L-Threonine => 2-Oxobutanoate. L-Threonine <=> 2-Oxobutanoate + Ammonia (R00996, EC 4.3.1.19). Catalysed by threonine dehydratase: TdcB (WA5_0939), IlvA (WA5_2046).
L-Methionine => S-Adenosyl-L-methionine. Orthophosphate + Diphosphate + S-Adenosyl-L-methionine <=> ATP + L-Methionine + H2O (R00177, EC 2.5.1.6). Catalysed by S-adenosylmethionine synthetase: MetK (WA5_1541).
S-Adenosyl-L-homocysteine => S-Ribosyl-L-homocysteine. S-Adenosyl-L-homocysteine + H2O <=> S-Ribosyl-L-homocysteine + Adenine (R00194, EC 3.2.2.9). Catalysed by adenosylhomocysteine nucleosidase: WA5_2704.
O-Phospho-L-homoserine => L-Threonine. O-Phospho-L-homoserine + H2O <=> L-Threonine + Orthophosphate (R01466, EC 4.2.3.1). Catalysed by threonine synthase: ThrC (WA5_2139).
L-Arogenate => L-Phenylalanine. L-Arogenate <=> L-Phenylalanine + H2O + CO2 (R00691, EC 4.2.1.51). Catalysed by prephenate dehydratase: PheA.
D-Ribose 5-phosphate => 5-Phospho-alpha-D-ribose 1-diphosphate. ATP + D-Ribose 5-phosphate <=> AMP + 5-Phospho-alpha-D-ribose 1-diphosphate (R01049, EC 2.7.6.1). Catalysed by ribose-phosphate pyrophosphokinase: PrsA (WA5_0905).
Pyruvate => Oxaloacetate. ATP + Pyruvate + HCO3- <=> ADP + Orthophosphate + Oxaloacetate (R00344, EC 6.4.1.1). Catalysed by pyruvate carboxylase: Pyc (WA5_0659).
3-Methyl-2-oxobutanoic acid => alpha-Isopropylmalate. alpha-Isopropylmalate + CoA <=> Acetyl-CoA + 3-Methyl-2-oxobutanoic acid + H2O (R01213, EC 2.3.3.13). Catalysed by 2-isopropylmalate synthase: LeuA (WA5_0245).
alpha-Isopropylmalate => (2R,3S)-3-Isopropylmalate. (2R,3S)-3-Isopropylmalate <=> alpha-Isopropylmalate (R10170, EC 4.2.1.33). Catalysed by 3-isopropylmalate/(R)-2-methylmalate dehydratase large subunit: LeuC; 3-isopropylmalate/(R)-2-methylmalate dehydratase small subunit: LeuD.
(2R,3S)-3-Isopropylmalate => 4-Methyl-2-oxopentanoate. (2R,3S)-3-Isopropylmalate + NAD+ <=> 4-Methyl-2-oxopentanoate + CO2 + NADH + H+ (R10052, EC 1.1.1.85). Catalysed by 3-isopropylmalate dehydrogenase: LeuB.
L-Aspartate => L-Asparagine. ATP + L-Aspartate + L-Glutamine + H2O <=> AMP + Diphosphate + L-Asparagine + L-Glutamate (R00578, EC 6.3.5.4). Catalysed by asparagine synthase (glutamine-hydrolysing): LtsA (WA5_2116).
L-Glutamate => L-Glutamine. ATP + L-Glutamate + Ammonia <=> ADP + Orthophosphate + L-Glutamine (R00253, EC 6.3.1.2). Catalysed by glutamine synthetase: GlnA (WA5_2133), GlnA2 (WA5_2148).
L-Glutamine => L-Glutamate. 2 L-Glutamate + NADP+ <=> L-Glutamine + 2-Oxoglutarate + NADPH + H+ (R00114, EC 1.4.1.13). Catalysed by glutamate synthase (NADPH) large chain: GltB (WA5_0181); glutamate synthase (NADPH) small chain: GltD (WA5_0182).
Glycine <=> L-Serine. 5,10-Methylenetetrahydrofolate + Glycine + H2O <=> Tetrahydrofolate + L-Serine (R00945, EC 2.1.2.1). Catalysed by glycine hydroxymethyltransferase: GlyA (WA5_0954).
L-Serine => Pyruvate. L-Serine <=> Pyruvate + Ammonia (R00220, EC 4.3.1.17, 4.3.1.19). Catalysed by L-serine dehydratase: SdaA (WA5_1583); threonine dehydratase: TdcB, IlvA.
2-Oxoglutarate <=> L-Glutamate. L-Alanine + 2-Oxoglutarate <=> Pyruvate + L-Glutamate (R00258, EC 2.6.1.2). Catalysed by alanine-synthesizing transaminase: WA5_2747.
(S)-1-Pyrroline-5-carboxylate => L-Proline. L-Proline + NAD+ <=> (S)-1-Pyrroline-5-carboxylate + NADH + H+ (R01248, EC 1.5.1.2). Catalysed by pyrroline-5-carboxylate reductase: ProC.
O-Phospho-L-serine => L-Cysteine. O-Phospho-L-serine + Hydrogen sulfide <=> L-Cysteine + Orthophosphate (R07274, EC 2.5.1.47). Catalysed by cysteine synthase: CysK.
L-Histidinol => L-Histidine. L-Histidinol + 2 NAD+ + H2O <=> L-Histidine + 2 NADH + 2 H+ (R01158, EC 1.1.1.23). Catalysed by histidinol dehydrogenase: HisD.
L-Leucine <=> 4-Methyl-2-oxopentanoate. L-Leucine + 2-Oxoglutarate <=> 4-Methyl-2-oxopentanoate + L-Glutamate (R01090, EC 2.6.1.42). Catalysed by branched-chain amino acid aminotransferase: IlvE.

Modules complete in this genome
Lysine biosynthesis, DAP dehydrogenase pathway, aspartate => lysine (M00526)
Valine/isoleucine biosynthesis, pyruvate => valine / 2-oxobutanoate => isoleucine (M00019)
Serine biosynthesis, glycerate-3P => serine (M00020)
Cysteine biosynthesis, serine => cysteine (M00021)
Shikimate pathway, phosphoenolpyruvate + erythrose-4P => chorismate (M00022)
Tryptophan biosynthesis, chorismate => tryptophan (M00023)
Histidine biosynthesis, PRPP => histidine (M00026)
Ornithine biosynthesis, glutamate => ornithine (M00028)
Citrate cycle, first carbon oxidation, oxaloacetate => 2-oxoglutarate (M00010)
Glycolysis, core module involving three-carbon compounds (M00002)
PRPP biosynthesis, ribose-5P => PRPP (M00005)
Pentose phosphate pathway, non-oxidative phase, fructose-6P => ribose-5P (M00007)
Proline biosynthesis, glutamate => proline (M00015)
Lysine biosynthesis, succinyl-DAP pathway, aspartate => lysine (M00016)
Methionine biosynthesis, aspartate => homoserine => methionine (M00017)
Threonine biosynthesis, aspartate => homoserine => threonine (M00018)
Isoleucine biosynthesis, threonine => 2-oxobutanoate => isoleucine (M00570)
Leucine biosynthesis, 2-oxoisovalerate => 2-oxoisocaproate (M00432)
Arginine biosynthesis, ornithine => arginine (M00844)
